D-Glutamine and D-glutamate metabolism in Agrobacterium fabrum str. C58
Subsystem of Agrobacterium tumefaciens str. C58 (ModelSEED/ProjectNotebooks), a genome-scale metabolic model of Agrobacterium fabrum str. C58. It holds 3 reactions and 3 genes.
The model file names no subsystems; reactions are grouped by the subsystem or pathway that their identifiers have in BiGG, VMH, KEGG or MetaCyc, so a group may be only a fragment of its pathway.

1. L-Glutamate racemase (rxn00193), EC 5.1.1.3
   L-Glutamate <=> D-Glutamate  (cytosol)
   Genes: peg_226

2. UDP-N-acetylmuramoyl-L-alanine:D-glutamate ligase(ADP-forming) (rxn02008), EC 6.3.2.9
   UDP-N-acetylmuramoyl-L-alanine + ATP + D-Glutamate => UDP-N-acetylmuramoyl-L-alanyl-D-glutamate + ADP + H+ + Phosphate  (cytosol)
   Genes: peg_464

3. UDP-N-acetylmuramate:L-alanine ligase (ADP-forming) (rxn02286), EC 6.3.2.8
   UDP-MurNAc + ATP + L-Alanine => UDP-N-acetylmuramoyl-L-alanine + ADP + H+ + Phosphate  (cytosol)
   Genes: peg_461

Genes: peg_226, peg_461, peg_464